Transport, solvent extrusion in an organism or community that the file does not name
Subsystem of SRR9275246.asm1 (Gibbons-Lab/2021_microbiome_course_data), a genome-scale metabolic model of an organism or community that the file does not name. It holds 3 reactions and 1 gene.
The model file names no subsystems; reactions are grouped by the subsystem or pathway that their identifiers have in BiGG, VMH, KEGG or MetaCyc, so a group may be only a fragment of its pathway.

1. Chloramphenicol extrusion via ABC system (CMtexabc)
   ATP [cytosol] + Chloramphenicol [cytosol] + H2O [cytosol] → ADP [cytosol] + Chloramphenicol [extracellular space] + H+ [cytosol] + Phosphate [cytosol]
   Genes: k141_5_19

2. Indole 3 acetic acid export  periplasm (IND3ACtpp)
   H+ [periplasm] + Indole 3 acetate [cytosol] → H+ [cytosol] + Indole 3 acetate [periplasm]

3. Phenylethanol extrusiont via ABC system (PEALtabc)
   ATP [cytosol] + H2O [cytosol] + Phenylethyl alcohol [cytosol] → ADP [cytosol] + H+ [cytosol] + Phenylethyl alcohol [extracellular space] + Phosphate [cytosol]
   Genes: k141_5_19